1778.15 (emmamglass/ProbioticsAndWomensHealth): Peptidoglycan biosynthesis
Organism: Mycobacterium gordonae
8 reactions and 10 genes.
The model file names no subsystems; reactions are grouped by the subsystem or pathway that their identifiers have in BiGG, VMH, KEGG or MetaCyc, so a group may be only a fragment of its pathway.
Gene identifiers with a prefix, such as cmai:BFX80_11330, appear to be sequence matches in KEGG and can belong to other species.

- Bactoprenyl diphosphate + H2O => Undecaprenylphosphate + Phosphate + 2 H+ in the cytosol. Undecaprenyl-diphosphate phosphohydrolase (EC 3.6.1.27), encoded by cmai:BFX80_11330 or anc:GBB76_07745 or mul:MUL_2366.
- UDPMurAc(oyl-L-Ala-D-gamma-Glu-L-Lys-D-Ala-D-Ala) + Undecaprenylphosphate <=> MurAc(oyl-L-Ala-D-gamma-Glu-L-Lys-D-Ala-D-Ala)-diphospho- undecaprenol + UMP in the cytosol. Udpmurac(Oyl-L-Ala-D-Gamma-Glu-L-Lys-D-Ala-D-Ala):Undecaprenyl-Phosphate Phospho-N-Acetylmuramoyl-Pentapeptide-Transferase (EC 2.7.8.13), encoded by mcz:BN45_50483.
- Undecaprenylphosphate + UDP-N-acetylmuramoyl-L-alanyl-D-glutamyl-6-carboxy-L-lysyl-D-alanyl- D-alanine <=> UMP + Undecaprenyl-diphospho-N-acetylmuramoyl-L-alanyl-D-glutamyl-meso-2-6-diaminopimeloyl-D-alanyl-D-alanine in the cytosol. Udp-N-Acetylmuramoyl-L-Alanyl-Gamma-D-Glutamyl-Meso-2,6-Diaminopimeloyl-D-Alanyl-D-Alanine:Undecaprenyl-Phosphate Phospho-N-Acetylmuramoyl-Pentapeptide-Transferase (EC 2.7.8.13), encoded by mcz:BN45_50483.
- Undecaprenyl-diphospho-N-acetylmuramoyl-L-alanyl-D-glutamyl-meso-2-6-diaminopimeloyl-D-alanyl-D-alanine + UDP-N-acetylglucosamine <=> Undecaprenyl-diphospho-N-acetylmuramoyl--N-acetylglucosamine-L-ala-D-glu-meso-2-6-diaminopimeloyl-D-ala-D-ala + UDP in the cytosol. Udp-N-Acetyl-D-Glucosamine:Undecaprenyl-Diphospho-N-Acetylmuramoyl-L-Alanyl-Gamma-D-Glutamyl-Meso-2,6-Diaminopimeloyl-D-Alanyl-D-Alanine 4-Beta-N-Acetylglucosaminlytransferase (EC 2.4.1.227), encoded by lxy:O159_16300 or mfj:MFLOJ_01680.
- MurAc(oyl-L-Ala-D-gamma-Glu-L-Lys-D-Ala-D-Ala)-diphospho- undecaprenol + UDP-N-acetylglucosamine <=> Undecaprenyl-diphospho-N-acetylmuramoyl-(N-acetylglucosamine)-L-alanyl-gamma-D-glutamyl-L-lysyl-D-alanyl-D-alanine + UDP in the cytosol. Udp-N-Acetyl-D-Glucosamine:N-Acetyl-Alpha-D-Muramyl(Oyl-L-Ala-Gamma-D-Glu-L-Lys-D-Ala-D-Ala)-Diphosphoundecaprenol 4-Beta-N-Acetylglucosaminlytransferase (EC 2.4.1.227), encoded by lxy:O159_16300 or mfj:MFLOJ_01680.
- UDP-N-acetylmuramoyl-L-alanyl-D-glutamyl-L-lysine + ATP + Ala-Ala <=> UDP-N-acetylmuramoyl-L-alanyl-D-glutamyl-L-lysyl-D-alanyl-D-alanine + ADP + Phosphate + H+ in the cytosol. Udp-N-Acetylmuramoyl-L-Alanyl-D-Glutamyl-L-Lysine:Alanyl-D-Alanine Ligase (Adp-Forming) (EC 6.3.2.10), encoded by mmm:W7S_10840 or halk:CUU95_12670 or hmo:HM1_1592 or net:Neut_0908.
- ATP + L-Lysine + UDP-N-acetylmuramoyl-L-alanyl-D-glutamate => UDP-N-acetylmuramoyl-L-alanyl-gamma-D-glutamyl-L-lysine + ADP + Phosphate + H+ in the cytosol. UDP-N-acetylmuramoyl-L-alanyl-D-glutamate:L-lysine ligase (EC 6.3.2.7), no gene assigned.
- ATP + Ala-Ala + UDP-N-acetylmuramoyl-L-alanyl-gamma-D-glutamyl-L-lysine => UDPMurAc(oyl-L-Ala-D-gamma-Glu-L-Lys-D-Ala-D-Ala) + ADP + Phosphate + H+ in the cytosol. UDP-N-acetylmuramoyl-L-alanyl-D-glutamyl-L-lysine:alanyl-D-alanine (EC 6.3.2.10), no gene assigned.